Lysine biosynthesis in Yarrowia lipolytica
Subsystem of Genome-scale model of Yarrowia lipolytica W29 (Wheeldon-Lab/iyali26_gem), a genome-scale metabolic model of Yarrowia lipolytica. It holds 9 reactions and 10 genes.

1. 2-aminoadipate transaminase, EC 2.6.1.39, 2.6.1.57
   2-oxoadipic acid + L-glutamate + 2 H+_p+1 <-> 2-oxoglutarate + L-2-aminoadipate  (cytoplasm)
   Genes: COBRAProtein18 [YALI1E10210g] or YALI1_E24922g [YALI1E24922g] or YALI1_E34072g [YALI1E34072g]

2. saccharopine dehydrogenase (NAD, L-lysine forming), EC 1.5.1.7
   H2O + NAD + L-saccharopine <-> 2-oxoglutarate + NADH + L-lysine  (cytoplasm)
   Genes: COBRAProtein615 [YALI1B20289g]

3. L-aminoadipate-semialdehyde dehydrogenase (NADPH), EC 1.2.1.31
   H+_p+1 + NADPH + L-2-aminoadipate <-> H2O + NADP(+)_C21H28N7O17P3 + L-allysine  (cytoplasm)
   Genes: COBRAProtein463 [YALI1E07676g] and COBRAProtein464 [YALI1E11510g]

4. saccharopine dehydrogenase (NADP, L-glutamate forming), EC 1.5.1.10
   H+_p+1 + NADPH + L-glutamate + L-allysine <-> H2O + NADP(+)_C21H28N7O17P3 + L-saccharopine  (cytoplasm)
   Genes: YALI1_D29481g [YALI1D29481g]

5. homocitrate synthase, EC 2.3.3.14
   acetyl-CoA + 2-oxoglutarate + H2O -> CoA + homocitrate  (nucleus)
   Genes: COBRAProtein421 [YALI1F38776g]

6. homocitrate synthase, EC 2.3.3.14
   H2O + acetyl-CoA + 2-oxoglutarate -> CoA + homocitrate  (mitochondria)
   Genes: COBRAProtein421 [YALI1F38776g]

7. 2-methylcitrate dehydratase, EC 4.2.1.114, 4.2.1.36
   homocitrate <-> H2O + but-1-ene-1,2,4-tricarboxylic acid + 3 H+_p+1  (mitochondria)
   Genes: COBRAProtein33 [YALI1E03387g]

8. homoacontinate hydratase, EC 4.2.1.36
   H2O + but-1-ene-1,2,4-tricarboxylic acid + 3 H+_p+1 <-> homoisocitrate  (mitochondria)
   Genes: COBRAProtein33 [YALI1E03387g]

9. homoisocitrate dehydrogenase, EC 1.1.1.87
   NAD + homoisocitrate -> 2 H+_p+1 + NADH + CO2 + 2-oxoadipic acid  (mitochondria)
   Genes: YALI1_D13238g [YALI1D13238g]